# Degradation of aromatic compounds - Mycobacterium tuberculosis CTRI-2
KEGG pathway mto01220
Organism: Mycobacterium tuberculosis CTRI-2 (Prokaryotes > Bacteria > Actinomycetota > Mycobacterium)
Derived from the reference map by orthology, which does not show that the pathway is active here.
Class: Pathway map

[Reactions]
2-Hydroxy-2,4-pentadienoate => 4-Hydroxy-2-oxopentanoate. 2-Hydroxy-2,4-pentadienoate + H2O <=> 4-Hydroxy-2-oxopentanoate (R02601, EC 4.2.1.80). Catalysed by 2-keto-4-pentenoate hydratase: MTCTRI2_3600.
4-Hydroxy-2-oxopentanoate => Pyruvate + Acetaldehyde. Acetaldehyde + Pyruvate <=> 4-Hydroxy-2-oxopentanoate (R00750, EC 4.1.3.39). Catalysed by 4-hydroxy 2-oxovalerate aldolase: mhpE (MTCTRI2_3537), MTCTRI2_3598.
Acetaldehyde => Acetyl-CoA. Acetaldehyde + CoA + NAD+ <=> Acetyl-CoA + NADH + H+ (R00228, EC 1.2.1.10). Catalysed by acetaldehyde dehydrogenase: MTCTRI2_3599.
trans-Cinnamate => cis-3-(3-Carboxyethenyl)-3,5-cyclohexadiene-1,2-diol. trans-Cinnamate + Oxygen + NADH + H+ <=> cis-3-(3-Carboxyethenyl)-3,5-cyclohexadiene-1,2-diol + NAD+ (R06783, EC 1.14.12.19). Catalysed by 3-phenylpropionate/trans-cinnamate dioxygenase ferredoxin reductase component: MTCTRI2_1901.
2-Carboxy-2,5-dihydro-5-oxofuran-2-acetate => 2-Oxo-2,3-dihydrofuran-5-acetate. 2-Carboxy-2,5-dihydro-5-oxofuran-2-acetate <=> 2-Oxo-2,3-dihydrofuran-5-acetate + CO2 (R03470, EC 4.1.1.44). Catalysed by 4-carboxymuconolactone decarboxylase: MTCTRI2_0790.
3,4-Dihydroxy-9,10-secoandrosta-1,3,5(10)-triene-9,17-dione => 3-Hydroxy-5,9,17-trioxo-4,5:9,10-disecoandrosta-1(10),2-dien-4-oate. 3,4-Dihydroxy-9,10-secoandrosta-1,3,5(10)-triene-9,17-dione + Oxygen <=> 3-Hydroxy-5,9,17-trioxo-4,5:9,10-disecoandrosta-1(10),2-dien-4-oate (R04597, EC 1.13.11.25). Catalysed by 3,4-dihydroxy-9,10-secoandrosta-1,3,5(10)-triene-9,17-dione 4,5-dioxygenase: bphC (MTCTRI2_3633).
3-Hydroxy-5,9,17-trioxo-4,5:9,10-disecoandrosta-1(10),2-dien-4-oate => 3-[(3aS,4S,7aS)-7a-Methyl-1,5-dioxo-octahydro-1H-inden-4-yl]propanoate. 3-Hydroxy-5,9,17-trioxo-4,5:9,10-disecoandrosta-1(10),2-dien-4-oate + H2O <=> 3-[(3aS,4S,7aS)-7a-Methyl-1,5-dioxo-octahydro-1H-inden-4-yl]propanoate + (2Z,4Z)-2-Hydroxyhexa-2,4-dienoate (R09883, EC 3.7.1.17). Catalysed by 4,5:9,10-diseco-3-hydroxy-5,9,17-trioxoandrosta-1(10),2-diene-4-oate hydrolase: bphD (MTCTRI2_3634).
Phenylpropanoate => cis-3-(Carboxy-ethyl)-3,5-cyclo-hexadiene-1,2-diol. Phenylpropanoate + Oxygen + NADH + H+ <=> cis-3-(Carboxy-ethyl)-3,5-cyclo-hexadiene-1,2-diol + NAD+ (R06782, EC 1.14.12.19). Catalysed by 3-phenylpropionate/trans-cinnamate dioxygenase ferredoxin reductase component: MTCTRI2_1901.
1-Hydroxymethylnaphthalene => 1-Naphthaldehyde. 1-Hydroxymethylnaphthalene + NAD+ <=> 1-Naphthaldehyde + NADH + H+ (R06917, EC 1.1.1.1). Catalysed by S-(hydroxymethyl)glutathione dehydrogenase / alcohol dehydrogenase: adhB (MTCTRI2_0780); alcohol dehydrogenase, propanol-preferring: adhA (MTCTRI2_1894).
(2-Naphthyl)methanol => 2-Naphthaldehyde. (2-Naphthyl)methanol + NAD+ <=> 2-Naphthaldehyde + NADH + H+ (R06927, EC 1.1.1.1). Catalysed by S-(hydroxymethyl)glutathione dehydrogenase / alcohol dehydrogenase: adhB; alcohol dehydrogenase, propanol-preferring: adhA.
